neolinustatin bioactivation in an organism or community that the file does not name
Subsystem of filtered-Reactions.tbl (DriesClose/Validation-PaRMMoSaHN), a genome-scale metabolic model of an organism or community that the file does not name. It holds 15 reactions and 4 genes.

1. cellobiose glucohydrolase, EC 3.2.1.21
   H2O + CELB => 2 beta-D-Glucose  (cytosol)
   Genes: BCPNCO_02160 or BCPNCO_05725 or BCPNCO_15145 or BCPNCO_19160

2. cellobiose glucohydrolase, EC 3.2.1.21
   H2O + CELB => 2 D-Glucose  (cytosol)
   Genes: BCPNCO_02160 or BCPNCO_05725 or BCPNCO_15145 or BCPNCO_19160

3. beta-glucosidase (methyl-alpha-D-glucoside), EC 3.2.1.21
   H2O + alpha-Methyl-D-glucoside <=> D-Glucose + Methanol  (cytosol)
   Genes: BCPNCO_02160 or BCPNCO_05725 or BCPNCO_15145 or BCPNCO_19160

4. beta-glucosidase, EC 3.2.1.21
   H2O + beta-Methylglucoside <=> D-Glucose + Methanol  (cytosol)
   Genes: BCPNCO_02160 or BCPNCO_05725 or BCPNCO_15145 or BCPNCO_19160

5. beta-D-Glucosyl-2-coumarinate glucohydrolase, EC 3.2.1.21
   H2O + beta-D-Glucosyl-2-coumarinate => D-Glucose + 2-Coumarinate  (cytosol)
   Genes: BCPNCO_02160 or BCPNCO_05725 or BCPNCO_15145 or BCPNCO_19160

6. D-Glucoside glucohydrolase, EC 3.2.1.21
   H2O + D-Glucoside => D-Glucose + ROH  (cytosol)
   Genes: BCPNCO_02160 or BCPNCO_05725 or BCPNCO_15145 or BCPNCO_19160

7. Cyanoglycoside glucohydrolase, EC 3.2.1.21
   H2O + Cyanoglycoside => D-Glucose + Cyanohydrin  (cytosol)
   Genes: BCPNCO_02160 or BCPNCO_05725 or BCPNCO_15145 or BCPNCO_19160

8. cellobiose glucohydrolase, EC 3.2.1.21
   H2O + beta-Cellobiose => 2 beta-D-Glucose  (cytosol)
   Genes: BCPNCO_02160 or BCPNCO_05725 or BCPNCO_15145 or BCPNCO_19160

9. cellobiose glucohydrolase, EC 3.2.1.21
   H2O + alpha-Cellobiose => 2 ALPHA-D-GLUCOSE  (cytosol)
   Genes: BCPNCO_02160 or BCPNCO_05725 or BCPNCO_15145 or BCPNCO_19160

10. Cyanoglycoside glucohydrolase, EC 3.2.1.21
   H2O + Cyanoglycoside => beta-D-Glucose + Cyanohydrin  (cytosol)
   Genes: BCPNCO_02160 or BCPNCO_05725 or BCPNCO_15145 or BCPNCO_19160

11. Cyanoglycoside glucohydrolase, EC 3.2.1.21
   H2O + Cyanoglycoside => Cyanohydrin + ALPHA-D-GLUCOSE  (cytosol)
   Genes: BCPNCO_02160 or BCPNCO_05725 or BCPNCO_15145 or BCPNCO_19160

12. beta-D-Glucosyl-2-coumarinate glucohydrolase, EC 3.2.1.21
   H2O + beta-D-Glucosyl-2-coumarinate => beta-D-Glucose + 2-Coumarinate  (cytosol)
   Genes: BCPNCO_02160 or BCPNCO_05725 or BCPNCO_15145 or BCPNCO_19160

13. beta-D-Glucosyl-2-coumarinate glucohydrolase, EC 3.2.1.21
   H2O + beta-D-Glucosyl-2-coumarinate => 2-Coumarinate + ALPHA-D-GLUCOSE  (cytosol)
   Genes: BCPNCO_02160 or BCPNCO_05725 or BCPNCO_15145 or BCPNCO_19160

14. 1,4-beta-D-Glucan glucohydrolase, EC 3.2.1.21
   H2O + Cellulose => beta-D-Glucose  (cytosol)
   Genes: BCPNCO_02160 or BCPNCO_05725 or BCPNCO_15145 or BCPNCO_19160

15. Extracellular cellulose degradation, EC 3.2.1.21
   499 H2O + Cellulose-e0 => 500 D-Glucose  (extracellular space)
   Genes: BCPNCO_02160 or BCPNCO_05725 or BCPNCO_15145 or BCPNCO_19160

Genes: BCPNCO_02160, BCPNCO_05725, BCPNCO_15145, BCPNCO_19160